One subsystem of KBase model GCF_000473245.1, a genome-scale metabolic model of Bacillus infantis NRRL B-14911: 13 reactions and 11 genes.
The model file names no subsystems; reactions are grouped by the subsystem or pathway that their identifiers have in BiGG, VMH, KEGG or MetaCyc, so a group may be only a fragment of its pathway.

1. dimethyallyl diphosphate:NADP+ oxidoreductase, EC 1.17.1.2
   NADPH + H+ + 1-Hydroxy-2-methyl-2-butenyl 4-diphosphate => H2O + NADP + DMAPP  (cytosol)
   Genes: N288_RS16960

2. Isopentenyl-diphosphate delta3-delta2-isomerase, EC 5.3.3.2
   Isopentenyldiphosphate <=> DMAPP  (cytosol)
   Genes: N288_RS15870

3. Dimethylallyl-diphosphate:isopentenyl-diphosphate, EC 2.5.1.1
   Isopentenyldiphosphate + DMAPP => PPi + H+ + Geranyldiphosphate  (cytosol)
   Genes: N288_RS16495 and N288_RS04860

4. Geranyl-diphosphate:isopentenyl-diphosphate geranyltrans-transferase, EC 2.5.1.10
   Isopentenyldiphosphate + Geranyldiphosphate => PPi + H+ + Farnesyldiphosphate  (cytosol)
   Genes: N288_RS16495 and N288_RS04860

5. trans,trans-Farnesyl-diphosphate:isopentenyl-diphosphate farnesyltranstransferase, EC 2.5.1.29
   Isopentenyldiphosphate + Farnesyldiphosphate => PPi + H+ + Geranylgeranyl diphosphate  (cytosol)
   Genes: N288_RS04860 or N288_RS04860 or N288_RS15800 or N288_RS15810

6. Undecaprenyl diphosphate synthase, EC 2.5.1.31
   8 Isopentenyldiphosphate + Farnesyldiphosphate <=> 8 PPi + 8 H+ + Bactoprenyl diphosphate  (cytosol)
   Genes: N288_RS09225

7. 1-Deoxy-D-xylulose-5-phosphate isomeroreductase, EC 1.1.1.267
   NADP + 2-C-methyl-D-erythritol4-phosphate <=> NADPH + H+ + 1-deoxy-D-xylulose5-phosphate  (cytosol)
   Genes: N288_RS09235

8. 1-hydroxy-2-methyl-2-(E)-butenyl 4-diphosphate reductase (dmpp), EC 1.17.1.2
   NADH + H+ + 1-Hydroxy-2-methyl-2-butenyl 4-diphosphate => H2O + NAD + DMAPP  (cytosol)
   Genes: N288_RS16960

9. isopentenyl-diphosphate:NAD+ oxidoreductase, EC 1.17.1.2
   NADH + H+ + 1-Hydroxy-2-methyl-2-butenyl 4-diphosphate => H2O + NAD + Isopentenyldiphosphate  (cytosol)
   Genes: N288_RS16960

10. CTP: 2-C-Methyl-D-erythritol 4-phosphate cytidylyltransferase, EC 2.7.7.60
   CTP + 2-C-methyl-D-erythritol4-phosphate <=> PPi + 4--cytidine5-diphospho-2-C-methyl-D-erythritol  (cytosol)
   Genes: N288_RS00605

11. ATP:4-(Cytidine 5'-diphospho)-2-C-methyl-D-erythritol 2-phosphotransferase, EC 2.7.1.148
   ATP + 4--cytidine5-diphospho-2-C-methyl-D-erythritol <=> ADP + H+ + 2-phospho-4--cytidine5-diphospho-2-C-methyl-D-erythritol  (cytosol)
   Genes: N288_RS00300

12. 2-Phospho-4-(cytidine 5'-diphospho)-2-C-methyl-D-erythritol CMP-lyase (cyclizing), EC 4.6.1.12
   2-phospho-4--cytidine5-diphospho-2-C-methyl-D-erythritol <=> CMP + 2-C-methyl-D-erythritol2-4-cyclodiphosphate  (cytosol)
   Genes: N288_RS00610

13. isopentenyl-diphosphate:NAD(P)+ oxidoreductase, EC 1.17.1.2
   NADPH + H+ + 1-Hydroxy-2-methyl-2-butenyl 4-diphosphate => H2O + NADP + Isopentenyldiphosphate  (cytosol)
   Genes: N288_RS16960

Genes: N288_RS16960, N288_RS04860, N288_RS15800, N288_RS15810, N288_RS09235, N288_RS15870, N288_RS00610, N288_RS00300, N288_RS00605, N288_RS16495, N288_RS09225

Subsystem: Terpenoid backbone biosynthesis